A KEGG organism pathway
Organism: Haemophilus influenzae R2866 (nontypeable) (Prokaryotes > Bacteria > other Gammaproteobacteria > Haemophilus)
Derived from the reference map by orthology, which does not show that the pathway is active here.

Reaction sequence 1
(1) Acetyl-CoA <=> Acetyl phosphate. Acetyl-CoA + Orthophosphate <=> CoA + Acetyl phosphate (R00230, EC 2.3.1.8). Catalysed by phosphate acetyltransferase: pta (R2866_1200).
(2) Acetyl phosphate <=> Acetate. ATP + Acetate <=> ADP + Acetyl phosphate (R00315, EC 2.7.2.1). Catalysed by acetate kinase: ackA (R2866_1199).

Name of this pathway: Taurine and hypotaurine metabolism - Haemophilus influenzae R2866 (nontypeable)
KEGG pathway hiz00430
Class: Metabolism > Metabolism of other amino acids

Modules complete in this genome
* Phosphate acetyltransferase-acetate kinase pathway, acetyl-CoA => acetate (M00579)
